One subsystem of TBepi3207 (joshamilton/Hamilton_acI_2017), a genome-scale metabolic model of an organism or community that the file does not name: 8 reactions and 5 genes.
The model file names no subsystems; reactions are grouped by the subsystem or pathway that their identifiers have in BiGG, VMH, KEGG or MetaCyc, so a group may be only a fragment of its pathway.

reaction | equation | compartment | EC | gene rule | PMID
5-amino-6-(5-phosphoribitylamino)uracil:NADP+ 1'-oxidoreductase | 5-Amino-6--5-phosphoribitylaminouracil ⇌ 5-Amino-6--5-phosphoribosylaminouracil | cytosol | 1.1.1.193 | TBepi3207_CDS_2305 | -
GTP 7,8-8,9-dihydrolase (pyrophosphate-forming) | GTP → Formate + 2,5-Diamino-6-(5'-phosphoribosylamino)-4-pyrimidineone | cytosol | 3.5.4.25 | TBepi3207_CDS_2303 | -
2,5-Diamino-6-hydroxy-4-(5-phosphoribosylamino)-pyrimidine | 2,5-Diamino-6-(5'-phosphoribosylamino)-4-pyrimidineone → 5-Amino-6--5-phosphoribosylaminouracil | cytosol | 3.5.4.26 | TBepi3207_CDS_2305 and TBepi3207_CDS_2305 | -
3,4-Dihydroxy-2-butanone 4-phosphate synthase | D-Ribulose5-phosphate → Formate + 3-4-dihydroxy-2-butanone4-phosphate | cytosol | 4.1.99.12 | TBepi3207_CDS_2303 and TBepi3207_CDS_2303 | -
6,7-Dimethyl-8-(1-D-ribityl)lumazine:6,7-dimethyl-8-(1-D-ribityl) | 4--1-D-Ribitylamino-5-aminouracil + 3-4-dihydroxy-2-butanone4-phosphate ⇌ 6-7-Dimethyl-8--1-D-ribityllumazine | cytosol | 2.5.1.78 | TBepi3207_CDS_2302 | -
6,7-Dimethyl-8-(1-D-ribityl)lumazine:6,7-dimethyl-8-(1-D-ribityl) | 2 6-7-Dimethyl-8--1-D-ribityllumazine → Riboflavin + 4--1-D-Ribitylamino-5-aminouracil | cytosol | 2.5.1.9 | TBepi3207_CDS_2304 | -
ATP:riboflavin 5'-phosphotransferase | Riboflavin ⇌ FMN | cytosol | 2.7.1.26 | TBepi3207_CDS_1705 and TBepi3207_CDS_1705 | -
ATP:FMN adenylyltransferase | ATP + FMN → FAD | cytosol | 2.7.7.2 | TBepi3207_CDS_1705 and TBepi3207_CDS_1705 | -

Subsystem: Riboflavin metabolism